272831.7 (emmamglass/PATHGENN): Drug metabolism - other enzymes
Organism: Neisseria meningitidis FAM18
5 reactions and 3 genes.
The model file names no subsystems; reactions are grouped by the subsystem or pathway that their identifiers have in BiGG, VMH, KEGG or MetaCyc, so a group may be only a fragment of its pathway.
The model names genes by KEGG entries, such as nmp:NMBB_2352. These are probably homologs, not this organism's own genes.

1. 6-Methylthiopurine 5'-Monophosphate Ribonucleotide:Diphosphate Phospho-D-Ribosyltransferase (rxn11766_c), EC 2.4.2.8
   6-Methylmercaptopurine + PRPP <-> 6-Methylthioinosine-5'-monophosphate + PPi + H+  (cytosol)
   Genes: nmp:NMBB_2352

2. 6-Thioinosine 5'-Monophosphate:Diphosphate Phospho-D-Ribosyltransferase (rxn11765_c), EC 2.4.2.8
   Mercaptopurine + PRPP <-> 6-Thioinosine 5'-monophosphate + PPi + H+  (cytosol)
   Genes: nmp:NMBB_2352

3. 6-thioinosine 5'-monophosphate:NAD+ oxidoreductase (rxn11768_c), EC 1.1.1.205
   6-Thioinosine 5'-monophosphate + H2O + NAD <-> 6-Thioxanthine 5'-monophosphate + NADH + H+  (cytosol)
   Genes: nmp:NMBB_1290

4. 6-Thioxanthine 5'-Monophosphate:L-Glutamine Amido-Ligase (Amp-Forming) (rxn11772_c), EC 6.3.5.2
   H2O + ATP + L-Glutamine + 6-Thioxanthine 5'-monophosphate <-> 6-Thioguanosine monophosphate + PPi + AMP + L-Glutamate + 3 H+  (cytosol)
   Genes: nmc:NMC0303

5. 6-Thioguanosine Monophosphate:Diphosphate Phospho-D-Ribosyltransferase (rxn11773_c), EC 2.4.2.8
   Thioguanine + PRPP <-> PPi + H+ + 6-Thioguanosine monophosphate  (cytosol)
   Genes: nmp:NMBB_2352